SRR9220700.asm1 (Gibbons-Lab/2021_microbiome_course_data): Alanine and Aspartate Metabolism
Organism: an organism or community that the file does not name
8 reactions and 12 genes.
The model file names no subsystems; reactions are grouped by the subsystem or pathway that their identifiers have in BiGG, VMH, KEGG or MetaCyc, so a group may be only a fragment of its pathway.

reaction | equation | compartment | EC | gene rule | PMID
Alanine racemase | L-Alanine ⇌ D-Alanine | cytosol | 5.1.1.1 | k141_11_213 or k141_80_58 | -
L-alanine transaminase | 2-Oxoglutarate + L-Alanine ⇌ L-Glutamate + Pyruvate | cytosol | 2.6.1.2 | k141_37_8 or k141_47_95 or k141_71_6 | -
Aspartate transaminase | 2-Oxoglutarate + L-Aspartate ⇌ L-Glutamate + Oxaloacetate | cytosol | 2.6.1.1 | k141_22_12 or k141_37_8 or k141_47_95 or k141_71_6 | -
Aspartate racemase | D-Aspartate ⇌ L-Aspartate | cytosol | 5.1.1.13 | k141_85_88 | -
Asparagine synthase (glutamine-hydrolysing) | L-Aspartate + ATP + L-Glutamine + H2O → AMP + L-Asparagine + L-Glutamate + H+ + Diphosphate | cytosol | 6.3.5.4 | k141_22_9 or k141_86_71 | -
L-asparaginase | L-Asparagine + H2O → L-Aspartate + Ammonium | cytosol | 3.5.1.1, 3.5.1.38, 3.5.5.4 | k141_11_331 or k141_22_9 or k141_86_71 | -
Asparagine synthetase | L-Aspartate + ATP + Ammonium → AMP + L-Asparagine + H+ + Diphosphate | cytosol | 6.3.1.1, 6.3.5.4 | k141_11_331 or k141_86_71 | -
L-aspartate oxidase | L-Aspartate + H2O + O2 → Hydrogen peroxide + Ammonium + Oxaloacetate | cytosol | 1.4.3.16, 1.4.3.2 | k141_51_14 or k141_78_1 | -

Genes: k141_11_213, k141_80_58, k141_37_8, k141_47_95, k141_71_6, k141_11_331, k141_22_9, k141_86_71, k141_51_14, k141_78_1, k141_85_88, k141_22_12